One subsystem of KBase model GCF_000260985.3, a genome-scale metabolic model of Methylophaga nitratireducenticrescens: 5 reactions and 7 genes.
The model file names no subsystems; reactions are grouped by the subsystem or pathway that their identifiers have in BiGG, VMH, KEGG or MetaCyc, so a group may be only a fragment of its pathway.

reaction | equation | compartment | EC | gene rule | PMID
gamma-L-Glutamyl-L-cysteine:glycine ligase (ADP-forming) | ATP + Glycine + gamma-Glutamylcysteine -> ADP + Phosphate + GSH + H+ | cytosol | 6.3.2.3 | Q7A_RS02830 | -
Glutathione:hydrogen-peroxide oxidoreductase | H2O2 + 2 GSH -> 2 H2O + Oxidized glutathione | cytosol | 1.11.1.9 | Q7A_RS10275 | -
glutathione:NADP+ oxidoreductase | NADP + 2 GSH <-> NADPH + H+ + Oxidized glutathione | cytosol | 1.6.4.2, 1.8.1.7 | Q7A_RS01865 | -
glutathione gamma-glutamylaminopeptidase | H2O + GSH <-> L-Glutamate + Cys-Gly | cytosol | 2.3.2.2, 3.4.19.13 | Q7A_RS05960 | -
L-cysteinylglycine dipeptidase | H2O + Cys-Gly <-> Glycine + L-Cysteine | cytosol | 3.4.11.1, 3.4.11.2, 3.4.11.23 | Q7A_RS05460 or Q7A_RS10770 or Q7A_RS07805 | -

Subsystem: Glutathione metabolism